Heme synthesis in Corynebacterium striatum ATCC 6940
Subsystem of AGORA 1.03 Corynebacterium striatum ATCC 6940, a genome-scale metabolic model of Corynebacterium striatum ATCC 6940. It holds 10 reactions and 10 genes.

- L-Glutamate 1-semialdehyde <-> 5-Amino-4-oxopentanoate in the cytosol. glutamate-1-semialdehyde aminotransferase (EC 5.4.3.8), encoded by g.1991.peg.1318.
- 2 5-Amino-4-oxopentanoate -> 2 H2O + H+ + Porphobilinogen in the cytosol. Porphobilinogen Synthase (EC 4.2.1.24), encoded by g.1991.peg.1270.
- H2O + 4 Porphobilinogen -> Hydroxymethylbilane + 4 Ammonium in the cytosol. Hydroxymethylbilane Synthase (EC 2.5.1.61, 4.3.1.8), encoded by g.1991.peg.1098.
- Hydroxymethylbilane -> H2O + Uroporphyrinogen III in the cytosol. Uroporphyrinogen-Iii Synthase (EC 4.2.1.75), encoded by g.1991.peg.1782 or g.1991.peg.676.
- 4 H+ + Uroporphyrinogen III -> 4 CO2 + Coproporphyrinogen III in the cytosol. Uroporphyrinogen Decarboxylase (Uroporphyrinogen Iii) (EC 4.1.1.37), encoded by g.1991.peg.1907.
- Coproporphyrinogen III + 2 H+ + O2 -> 2 CO2 + 2 H2O + Protoporphyrinogen IX in the cytosol. Coproporphyrinogen Oxidase (O2 Required) (EC 1.3.3.3), encoded by g.1991.peg.2441.
- 3 O2 + 2 Protoporphyrinogen IX -> 6 H2O + 2 Protoporphyrin in the cytosol. protoporphyrin hydrolase, encoded by g.1991.peg.1870.
- Fe2+ + Protoporphyrin -> 2 H+ + Protoheme in the cytosol. Ferrochelatase, Cytosol, encoded by g.1991.peg.1151.
- Farnesyl diphosphate + H2O + Protoheme -> Heme O + Diphosphate in the cytosol. Heme O synthase (EC 2.5.1.-), encoded by g.1991.peg.1978.
- UroporphyrinogenI + 4 H+ -> 4 CO2 + Coproporphyrinogen I in the cytosol. uroporphyrinogen decarboxylase (uroporphyrinogen I), encoded by g.1991.peg.1907.